purine deoxyribonucleosides salvage in an organism or community that the file does not name
Subsystem of BA (cumbof/muODE), a genome-scale metabolic model of an organism or community that the file does not name. It holds 5 reactions and 3 genes.

1. ATP:5-hydroxymethyldeoxycytidylate phosphotransferase (rxn00108_c0), EC 2.7.4.12, 2.7.4.13, 2.7.4.9
   ADP + 2'-Deoxy-5-hydroxymethylcytidine-5'-diphosphate ⇌ H+ + ATP + 5-Hydroxymethyldeoxycytidylate  (cytosol)
   Genes: AP009256_1_171

2. ATP:dAMP phosphotransferase (rxn01127_c0), EC 2.7.4.3
   H+ + ATP + dAMP ⇌ ADP + dADP  (cytosol)
   Genes: AP009256_1_353

3. ATP:(d)GMP phosphotransferase (rxn01509_c0), EC 2.7.4.12, 2.7.4.13, 2.7.4.9
   H+ + ATP + dGMP ⇌ ADP + dGDP  (cytosol)
   Genes: AP009256_1_171 or AP009256_1_558

4. ATP:dTMP phosphotransferase (rxn01513_c0), EC 2.7.4.12, 2.7.4.13, 2.7.4.9
   H+ + ATP + dTMP ⇌ ADP + dTDP  (cytosol)
   Genes: AP009256_1_171

5. ATP:deoxynucleoside-phosphate phosphotransferase (rxn06630_c0), EC 2.7.4.12, 2.7.4.13, 2.7.4.9
   ATP + Deoxynucleoside phosphate ⇌ ADP + Deoxynucleoside diphosphate  (cytosol)
   Genes: AP009256_1_171

Genes: AP009256_1_171, AP009256_1_353, AP009256_1_558